Transport reactions in Homo sapiens (part 19 of 27)
Subsystem of ecModel_batch (SysBioChalmers/EnzymeConstrained_humanModels), a genome-scale metabolic model of Homo sapiens. It holds 5462 reactions and 575 genes.

reaction | equation | compartment | EC | gene rule | PMID
HMR_5035_REV: (reversible) | uridine [extracellular] -> uridine [cytosol] | several | - | SLC29A1 or SLC29A2 | -
HMR_5039 | deoxyadenosine [extracellular] + Na+ [extracellular] -> deoxyadenosine [cytosol] + Na+ [cytosol] | several | - | SLC28A1 | -
HMR_6367 | deoxyadenosine [cytosol] -> deoxyadenosine [extracellular] | several | - | SLC29A1 or SLC29A2 | -
HMR_6367_REV: (reversible) | deoxyadenosine [extracellular] -> deoxyadenosine [cytosol] | several | - | SLC29A1 or SLC29A2 | -
HMR_5040 | deoxycytidine [extracellular] + Na+ [extracellular] -> deoxycytidine [cytosol] + Na+ [cytosol] | several | - | SLC28A1 | -
HMR_6368 | deoxycytidine [cytosol] -> deoxycytidine [extracellular] | several | - | SLC29A1 or SLC29A2 | -
HMR_6368_REV: (reversible) | deoxycytidine [extracellular] -> deoxycytidine [cytosol] | several | - | SLC29A1 or SLC29A2 | -
HMR_8475 | deoxycytidine [cytosol] -> deoxycytidine [mitochondria] | several | - | SLC29A1 or SLC29A2 | -
HMR_8475_REV: (reversible) | deoxycytidine [mitochondria] -> deoxycytidine [cytosol] | several | - | SLC29A1 or SLC29A2 | -
HMR_8476: HMR 8476 | deoxycytidine [cytosol] -> deoxycytidine [nucleus] | several | - | SLC29A1 or SLC29A2 | -
HMR_8476_REV: (reversible) | deoxycytidine [nucleus] -> deoxycytidine [cytosol] | several | - | SLC29A1 or SLC29A2 | -
HMR_5200 | antichymotrypsin [cytosol] -> antichymotrypsin [extracellular] | several | - | - | -
HMR_5199 | antichymotrypsin [extracellular] -> antichymotrypsin [lysosome] | several | - | - | -
HMR_5200_REV: (reversible) | antichymotrypsin [extracellular] -> antichymotrypsin [cytosol] | several | - | - | -
HMR_5206 | apoA1 [cytosol] -> apoA1 [extracellular] | several | - | - | -
HMR_5204 | apoA1 [extracellular] -> apoA1 [lysosome] | several | - | - | -
HMR_5206_REV: (reversible) | apoA1 [extracellular] -> apoA1 [cytosol] | several | - | - | -
HMR_5435 | 2 Na+ [extracellular] + taurolithocholate [extracellular] -> 2 Na+ [cytosol] + taurolithocholate [cytosol] | several | - | SLC10A1 or SLC10A2 | -
HMR_5437 | 2 Na+ [extracellular] + tauroursodeoxycholate [extracellular] -> 2 Na+ [cytosol] + tauroursodeoxycholate [cytosol] | several | - | SLC10A1 or SLC10A2 | -
HMR_5444 | ATP [cytosol] + H2O [cytosol] + S-glutathionyl-2-4-dinitrobenzene [cytosol] -> ADP [cytosol] + Pi [cytosol] + S-glutathionyl-2-4-dinitrobenzene [extracellular] | several | - | ABCC5 | -
HMR_5445 | ATP [cytosol] + H2O [cytosol] + S-glutathionyl-ethacrynic acid [cytosol] -> ADP [cytosol] + Pi [cytosol] + S-glutathionyl-ethacrynic acid [extracellular] | several | - | ABCC5 | -
HMR_5446 | ATP [cytosol] + H2O [cytosol] + urate [cytosol] -> ADP [cytosol] + Pi [cytosol] + urate [extracellular] | several | - | ABCC4 | -
HMR_9198 | urate [extracellular] -> urate [cytosol] | several | - | SLC2A9 | -
r1536: ATP-Binding Cassette (ABC) Tcdb:3.A.1.208.7 | ATP [cytosol] + H2O [cytosol] + urate [cytosol] -> ADP [cytosol] + H+ [cytosol] + Pi [cytosol] + urate [extracellular] | several | 2.3.1.86 | ABCC4 | -
HMR_5987 | Fe2+ [extracellular] + H+ [extracellular] -> Fe2+ [cytosol] + H+ [cytosol] | several | - | SLC11A1 or SLC11A2 or SLC40A1 | -
HMR_9197 | Fe2+ [cytosol] -> Fe2+ [extracellular] | several | - | SLC40A1 | -
HMR_5420 | Fe2+ [cytosol] -> Fe2+ [mitochondria] | several | - | SLC25A37 or SLC25A28 | -
HMR_5989 | H+ [extracellular] + zinc [extracellular] -> H+ [cytosol] + zinc [cytosol] | several | - | SLC7A6 or SLC39A14 or SLC11A2 or SLC39A8 or SLC39A5 or SLC39A6 or SLC39A3 or SLC39A1 or SLC39A4 or SLC39A2 or SLC39A10 or ENSG00000285243 | -
HMR_6370 | zinc [cytosol] -> zinc [extracellular] | several | - | SLC30A1 | -
HMR_6055 | thyroxine [cytosol] -> thyroxine [extracellular] | several | - | SLCO4A1 or SLCO1B1 or SLCO1C1 or SLC16A2 or SLCO3A1 | -
HMR_6055_REV: (reversible) | thyroxine [extracellular] -> thyroxine [cytosol] | several | - | SLCO4A1 or SLCO1B1 or SLCO1C1 or SLC16A2 or SLCO3A1 | -
HMR_6056 | triiodothyronine [cytosol] -> triiodothyronine [extracellular] | several | - | SLC16A2 | -
HMR_6056_REV: (reversible) | triiodothyronine [extracellular] -> triiodothyronine [cytosol] | several | - | SLC16A2 | -
HMR_6797 | triiodothyronine [cytosol] -> triiodothyronine [endoplasmic reticulum] | several | - | - | -
HMR_6797_REV: (reversible) | triiodothyronine [endoplasmic reticulum] -> triiodothyronine [cytosol] | several | - | - | -
HMR_6059 | H+ [extracellular] + thiamin [extracellular] -> H+ [cytosol] + thiamin [cytosol] | several | - | SLC19A2 or SLC19A3 | -
THMt3_REV: Thiamine Transport in via Proton Antiport (reversible) | H+ [extracellular] + thiamin [cytosol] -> H+ [cytosol] + thiamin [extracellular] | several | - | SLC19A2 or SLC19A3 | -
THMt3: Thiamine Transport in via Proton Antiport | H+ [cytosol] + thiamin [extracellular] -> H+ [extracellular] + thiamin [cytosol] | several | - | SLC19A2 or SLC19A3 | -
HMR_6241 | noradrenaline [cytosol] -> noradrenaline [extracellular] | several | - | SLC22A2 or SLC22A3 or SLC29A4 or SLC22A1 | -
HMR_6241_REV: (reversible) | noradrenaline [extracellular] -> noradrenaline [cytosol] | several | - | SLC22A2 or SLC22A3 or SLC29A4 or SLC22A1 | -
HMR_6243 | serotonin [cytosol] -> serotonin [extracellular] | several | - | SLC22A2 or SLC22A3 or SLC29A4 or SLC22A1 | -
SRTNENT4tc: Serotonin Transport by Ent4 | H+ [extracellular] + serotonin [extracellular] -> H+ [cytosol] + serotonin [cytosol] | several | - | SLC29A4 | -
SRTNENT4tc_REV: Serotonin Transport by Ent4 (reversible) | H+ [cytosol] + serotonin [cytosol] -> H+ [extracellular] + serotonin [extracellular] | several | - | SLC29A4 | -
HMR_6243_REV: (reversible) | serotonin [extracellular] -> serotonin [cytosol] | several | - | SLC22A2 or SLC22A3 or SLC29A4 or SLC22A1 | -
HMR_6246 | prostaglandin E2 [extracellular] -> prostaglandin E2 [cytosol] | several | - | SLC22A2 or SLC22A3 or SLCO2A1 or SLC22A1 or SLCO3A1 | -
HMR_8935 | ATP [cytosol] + H2O [cytosol] + prostaglandin E2 [cytosol] -> ADP [cytosol] + Pi [cytosol] + prostaglandin E2 [extracellular] | several | - | ABCC4 | -
PROSTGE2t3: Prostaglandine E2 Transport (ATP-Dependent) | ATP [cytosol] + H2O [cytosol] + prostaglandin E2 [cytosol] -> ADP [cytosol] + H+ [cytosol] + Pi [cytosol] + prostaglandin E2 [extracellular] | several | - | ABCC4 | -
HMR_6247 | prostaglandin F2alpha [extracellular] -> prostaglandin F2alpha [cytosol] | several | - | SLC22A2 or SLC22A3 or SLCO2A1 or SLC22A1 | -
HMR_6253 | thromboxane B2 [cytosol] -> thromboxane B2 [extracellular] | several | - | SLC22A10 | -
HMR_6253_REV: (reversible) | thromboxane B2 [extracellular] -> thromboxane B2 [cytosol] | several | - | SLC22A10 | -
HMR_6254 | leukotriene A4 [cytosol] -> leukotriene A4 [extracellular] | several | - | SLC22A10 | -
HMR_6254_REV: (reversible) | leukotriene A4 [extracellular] -> leukotriene A4 [cytosol] | several | - | SLC22A10 | -
HMR_1094 | leukotriene A4 [cytosol] -> leukotriene A4 [nucleus] | several | - | - | -
HMR_1094_REV: (reversible) | leukotriene A4 [nucleus] -> leukotriene A4 [cytosol] | several | - | - | -
HMR_6255 | leukotriene B4 [cytosol] -> leukotriene B4 [extracellular] | several | - | SLC22A10 | -
HMR_6255_REV: (reversible) | leukotriene B4 [extracellular] -> leukotriene B4 [cytosol] | several | - | SLC22A10 | -
HMR_1104: HMR 1104 | leukotriene B4 [cytosol] -> leukotriene B4 [peroxisome] | several | - | - | -
HMR_1104_REV: (reversible) | leukotriene B4 [peroxisome] -> leukotriene B4 [cytosol] | several | - | - | -
HMR_6256 | leukotriene F4 [cytosol] -> leukotriene F4 [extracellular] | several | - | SLC22A10 | -
HMR_6256_REV: (reversible) | leukotriene F4 [extracellular] -> leukotriene F4 [cytosol] | several | - | SLC22A10 | -
HMR_6257 | reverse triiodthyronine [cytosol] -> reverse triiodthyronine [extracellular] | several | - | SLCO4A1 or SLCO1B1 or SLCO1C1 | -
HMR_6257_REV: (reversible) | reverse triiodthyronine [extracellular] -> reverse triiodthyronine [cytosol] | several | - | SLCO4A1 or SLCO1B1 or SLCO1C1 | -
HMR_6259 | prostaglandin A1 [cytosol] -> prostaglandin A1 [extracellular] | several | - | SLC22A10 | -
HMR_6259_REV: (reversible) | prostaglandin A1 [extracellular] -> prostaglandin A1 [cytosol] | several | - | SLC22A10 | -
HMR_6266 | prostaglandin D2 [extracellular] -> prostaglandin D2 [cytosol] | several | - | SLCO2A1 | -
HMR_6366 | deoxyguanosine [cytosol] -> deoxyguanosine [extracellular] | several | - | SLC29A1 or SLC29A2 | -
HMR_6366_REV: (reversible) | deoxyguanosine [extracellular] -> deoxyguanosine [cytosol] | several | - | SLC29A1 or SLC29A2 | -
HMR_4997 | deoxyguanosine [cytosol] -> deoxyguanosine [mitochondria] | several | - | SLC29A1 or SLC29A2 | -
HMR_6392 | ATP [cytosol] + H2O [cytosol] + sulfotaurolithocholate [cytosol] -> ADP [cytosol] + Pi [cytosol] + sulfotaurolithocholate [extracellular] | several | - | ABCC1 or ENSG00000278183 | -
HMR_6424 | alpha-tocotrienol [cytosol] -> alpha-tocotrienol [extracellular] | several | - | - | -
HMR_6424_REV: (reversible) | alpha-tocotrienol [extracellular] -> alpha-tocotrienol [cytosol] | several | - | - | -
HMR_6425 | alpha-tocotrienol [cytosol] -> alpha-tocotrienol [endoplasmic reticulum] | several | - | - | -
HMR_6425_REV: (reversible) | alpha-tocotrienol [endoplasmic reticulum] -> alpha-tocotrienol [cytosol] | several | - | - | -
HMR_6462 | gamma-tocopherol [cytosol] -> gamma-tocopherol [extracellular] | several | - | - | -
HMR_6462_REV: (reversible) | gamma-tocopherol [extracellular] -> gamma-tocopherol [cytosol] | several | - | - | -
HMR_6463 | gamma-tocopherol [cytosol] -> gamma-tocopherol [endoplasmic reticulum] | several | - | - | -
HMR_6463_REV: (reversible) | gamma-tocopherol [endoplasmic reticulum] -> gamma-tocopherol [cytosol] | several | - | - | -
HMR_6474 | alpha-tocopherol [cytosol] -> alpha-tocopherol [extracellular] | several | - | NPC1L1 and SCARB1 | -
HMR_6474_REV: (reversible) | alpha-tocopherol [extracellular] -> alpha-tocopherol [cytosol] | several | - | NPC1L1 and SCARB1 | -
HMR_6475 | alpha-tocopherol [cytosol] -> alpha-tocopherol [endoplasmic reticulum] | several | - | - | -
HMR_6475_REV: (reversible) | alpha-tocopherol [endoplasmic reticulum] -> alpha-tocopherol [cytosol] | several | - | - | -
VITEtl: Efflux of Alpha-Tocopherol into the Lyphatics in Chylomicrons | alpha-tocopherol [cytosol] + ATP [cytosol] + H2O [cytosol] -> ADP [cytosol] + alpha-tocopherol [extracellular] + H+ [cytosol] + Pi [cytosol] | several | - | ABCA1 | -
HMR_6516 | hydrogen-cyanide [cytosol] -> hydrogen-cyanide [extracellular] | several | - | - | -
HMR_6516_REV: (reversible) | hydrogen-cyanide [extracellular] -> hydrogen-cyanide [cytosol] | several | - | - | -
HMR_7631 | Ca2+ [cytosol] + K+ [cytosol] + 4 Na+ [extracellular] -> Ca2+ [extracellular] + K+ [extracellular] + 4 Na+ [cytosol] | several | - | SLC24A1 or SLC24A4 or SLC24A2 or SLC24A3 or SLC24A5 | -
NCNt: Na+/Ca2+-NH4+ Antiport | Ca2+ [extracellular] + 4 Na+ [cytosol] + NH4+ [extracellular] -> Ca2+ [cytosol] + 4 Na+ [extracellular] + NH4+ [cytosol] | several | - | SLC24A1 or SLC24A2 | -
HMR_7632 | Ca2+ [cytosol] + 4 Na+ [extracellular] + NH3 [cytosol] -> Ca2+ [extracellular] + 4 Na+ [cytosol] + NH3 [extracellular] | several | - | SLC24A1 or SLC24A2 | -
NCNt_REV: Na+/Ca2+-NH4+ Antiport (reversible) | Ca2+ [cytosol] + 4 Na+ [extracellular] + NH4+ [cytosol] -> Ca2+ [extracellular] + 4 Na+ [cytosol] + NH4+ [extracellular] | several | - | SLC24A1 or SLC24A2 | -
arm_HMR_7629: (arm) | ATP + 2 Ca2+ + H2O -> pmet_HMR_7629 | cytosol | - | ATP2C1 or ATP2B4 or ATP2C2 or ATP2B3 or ATP2B1 or ATP2A3 or ATP2B2 or ATP2A2 or ATP2A1 | -
HMR_7629No1: (No1) | pmet_HMR_7629 [cytosol] + 2.1368e-06 prot_P98194 [extracellular] -> ADP [cytosol] + 2 Ca2+ [extracellular] + Pi [cytosol] | several | - | ATP2C1 | -
HMR_7629No2: (No2) | pmet_HMR_7629 [cytosol] + 2.1368e-06 prot_P23634 [extracellular] -> ADP [cytosol] + 2 Ca2+ [extracellular] + Pi [cytosol] | several | - | ATP2B4 | -
HMR_7629No3: (No3) | pmet_HMR_7629 [cytosol] + 2.1368e-06 prot_O75185 [extracellular] -> ADP [cytosol] + 2 Ca2+ [extracellular] + Pi [cytosol] | several | - | ATP2C2 | -
HMR_7629No4: (No4) | pmet_HMR_7629 [cytosol] + 2.1368e-06 prot_Q16720 [extracellular] -> ADP [cytosol] + 2 Ca2+ [extracellular] + Pi [cytosol] | several | - | ATP2B3 | -
HMR_7629No5: (No5) | pmet_HMR_7629 [cytosol] + 2.1368e-06 prot_P20020 [extracellular] -> ADP [cytosol] + 2 Ca2+ [extracellular] + Pi [cytosol] | several | - | ATP2B1 | -
HMR_7629No6: (No6) | pmet_HMR_7629 [cytosol] + 2.1368e-06 prot_Q93084 [extracellular] -> ADP [cytosol] + 2 Ca2+ [extracellular] + Pi [cytosol] | several | - | ATP2A3 | -
HMR_7629No7: (No7) | pmet_HMR_7629 [cytosol] + 2.1368e-06 prot_Q01814 [extracellular] -> ADP [cytosol] + 2 Ca2+ [extracellular] + Pi [cytosol] | several | - | ATP2B2 | -
HMR_7629No8: (No8) | pmet_HMR_7629 [cytosol] + 2.1368e-06 prot_P16615 [extracellular] -> ADP [cytosol] + 2 Ca2+ [extracellular] + Pi [cytosol] | several | - | ATP2A2 | -
HMR_7629No9: (No9) | pmet_HMR_7629 [cytosol] + 2.1368e-06 prot_O14983 [extracellular] -> ADP [cytosol] + 2 Ca2+ [extracellular] + Pi [cytosol] | several | - | ATP2A1 | -
arm_CAATPS: Ca ATPase (arm) | ATP + Ca2+ + H2O -> pmet_CAATPS | cytosol | - | ATP2B4 or ATP2B3 or ATP2B1 or ATP2B2 | -
CAATPSNo1: Ca ATPase (No1) | 1.8643e-06 prot_P23634 [extracellular] + pmet_CAATPS [cytosol] -> ADP [cytosol] + Ca2+ [extracellular] + H+ [extracellular] + Pi [cytosol] | several | - | ATP2B4 | -
CAATPSNo2: Ca ATPase (No2) | 1.8643e-06 prot_Q16720 [extracellular] + pmet_CAATPS [cytosol] -> ADP [cytosol] + Ca2+ [extracellular] + H+ [extracellular] + Pi [cytosol] | several | - | ATP2B3 | -
CAATPSNo3: Ca ATPase (No3) | 1.8643e-06 prot_P20020 [extracellular] + pmet_CAATPS [cytosol] -> ADP [cytosol] + Ca2+ [extracellular] + H+ [extracellular] + Pi [cytosol] | several | - | ATP2B1 | -
CAATPSNo4: Ca ATPase (No4) | 1.8643e-06 prot_Q01814 [extracellular] + pmet_CAATPS [cytosol] -> ADP [cytosol] + Ca2+ [extracellular] + H+ [extracellular] + Pi [cytosol] | several | - | ATP2B2 | -
HMR_7690 | PNP [cytosol] -> PNP [extracellular] | several | - | - | -
HMR_7690_REV: (reversible) | PNP [extracellular] -> PNP [cytosol] | several | - | - | -
HMR_7691 | ATP [cytosol] + cAMP [cytosol] + H2O [cytosol] -> ADP [cytosol] + cAMP [extracellular] + Pi [cytosol] | several | - | ABCC5 or ABCC4 | -
HMR_7692 | ATP [cytosol] + cGMP [cytosol] + H2O [cytosol] -> ADP [cytosol] + cGMP [extracellular] + Pi [cytosol] | several | - | ABCC5 or ABCC4 | -
HMR_7735 | heme [cytosol] -> heme [extracellular] | several | - | SLC46A1 | -
HMR_7735_REV: (reversible) | heme [extracellular] -> heme [cytosol] | several | - | SLC46A1 | -
HMR_4760 | heme [cytosol] -> heme [mitochondria] | several | - | ABCB6 | -
HMR_4760_REV: (reversible) | heme [mitochondria] -> heme [cytosol] | several | - | ABCB6 | -
PHEMEABCte: Heme Transport by ABCg2 | ATP [cytosol] + H2O [cytosol] + heme [cytosol] -> ADP [cytosol] + H+ [cytosol] + heme [extracellular] + Pi [cytosol] | several | - | ABCG2 | -
HMR_7896 | ethanolamine [cytosol] -> ethanolamine [extracellular] | several | - | - | -
HMR_7896_REV: (reversible) | ethanolamine [extracellular] -> ethanolamine [cytosol] | several | - | - | -
HMR_7898: HMR 7898 | ITP [cytosol] -> ITP [extracellular] | several | - | - | -
HMR_7898_REV: (reversible) | ITP [extracellular] -> ITP [cytosol] | several | - | - | -
HMR_7900: HMR 7900 | dITP [cytosol] -> dITP [extracellular] | several | - | - | -
HMR_7900_REV: (reversible) | dITP [extracellular] -> dITP [cytosol] | several | - | - | -
HMR_7964 | ATP [cytosol] + estrone-glucuronide [cytosol] + H2O [cytosol] -> ADP [cytosol] + estrone-glucuronide [extracellular] + Pi [cytosol] | several | - | ABCC3 | -
HMR_7967 | androsterone-glucuronide [cytosol] + ATP [cytosol] + H2O [cytosol] -> ADP [cytosol] + androsterone-glucuronide [extracellular] + Pi [cytosol] | several | - | ABCC1 or ENSG00000278183 | -
HMR_7982 | ATP [cytosol] + etiocholan-3alpha-ol-17-one 3-glucuronide [cytosol] + H2O [cytosol] -> ADP [cytosol] + etiocholan-3alpha-ol-17-one 3-glucuronide [extracellular] + Pi [cytosol] | several | - | ABCC1 or ENSG00000278183 | -
HMR_7986 | 16-glucuronide-estriol [cytosol] + ATP [cytosol] + H2O [cytosol] -> 16-glucuronide-estriol [extracellular] + ADP [cytosol] + Pi [cytosol] | several | - | ABCC1 or ENSG00000278183 | -
HMR_7990 | 5alpha-dihydrotestosterone-glucuronide [cytosol] + ATP [cytosol] + H2O [cytosol] -> 5alpha-dihydrotestosterone-glucuronide [extracellular] + ADP [cytosol] + Pi [cytosol] | several | - | ABCC1 or ENSG00000278183 | -
HMR_7994 | vitamin D2 [cytosol] -> vitamin D2 [extracellular] | several | - | - | -
HMR_7994_REV: (reversible) | vitamin D2 [extracellular] -> vitamin D2 [cytosol] | several | - | - | -
HMR_7995 | vitamin D2 [cytosol] -> vitamin D2 [mitochondria] | several | - | - | -
HMR_7995_REV: (reversible) | vitamin D2 [mitochondria] -> vitamin D2 [cytosol] | several | - | - | -
HMR_8031 | debrisoquin [cytosol] -> debrisoquin [extracellular] | several | - | SLC22A2 | -
HMR_8031_REV: (reversible) | debrisoquin [extracellular] -> debrisoquin [cytosol] | several | - | SLC22A2 | -
HMR_8039 | coumarin [cytosol] -> coumarin [extracellular] | several | - | - | -
HMR_8039_REV: (reversible) | coumarin [extracellular] -> coumarin [cytosol] | several | - | - | -
HMR_8042 | antipyrine [cytosol] -> antipyrine [extracellular] | several | - | - | -
HMR_8042_REV: (reversible) | antipyrine [extracellular] -> antipyrine [cytosol] | several | - | - | -
HMR_8048 | paclitaxel [cytosol] -> paclitaxel [extracellular] | several | - | - | -
HMR_8048_REV: (reversible) | paclitaxel [extracellular] -> paclitaxel [cytosol] | several | - | - | -
HMR_8051 | tolbutamide [cytosol] -> tolbutamide [extracellular] | several | - | - | -
HMR_8051_REV: (reversible) | tolbutamide [extracellular] -> tolbutamide [cytosol] | several | - | - | -
HMR_8054 | nifedipine [cytosol] -> nifedipine [extracellular] | several | - | - | -
HMR_8054_REV: (reversible) | nifedipine [extracellular] -> nifedipine [cytosol] | several | - | - | -
HMR_8057 | ebastine [cytosol] -> ebastine [extracellular] | several | - | - | -
HMR_8057_REV: (reversible) | ebastine [extracellular] -> ebastine [cytosol] | several | - | - | -
HMR_8058 | ebastine [cytosol] -> ebastine [endoplasmic reticulum] | several | - | - | -
HMR_8058_REV: (reversible) | ebastine [endoplasmic reticulum] -> ebastine [cytosol] | several | - | - | -
HMR_8214 | digalactosylceramidesulfate [cytosol] -> digalactosylceramidesulfate [extracellular] | several | - | - | -
HMR_8214_REV: (reversible) | digalactosylceramidesulfate [extracellular] -> digalactosylceramidesulfate [cytosol] | several | - | - | -
arm_DIGALSGALSIDEATPte: Extracellular Transport of Digalactosylceramidesulfate, Active Transport (arm) | ATP + digalactosylceramidesulfate + H2O -> pmet_DIGALSGALSIDEATPte | cytosol | - | ABCB1 or ABCC1 or ENSG00000278183 | -
DIGALSGALSIDEATPteNo1: Extracellular Transport of Digalactosylceramidesulfate, Active Transport (No1) | pmet_DIGALSGALSIDEATPte [cytosol] + 9.4162e-05 prot_P08183 [extracellular] -> ADP [cytosol] + digalactosylceramidesulfate [extracellular] + H+ [cytosol] + Pi [cytosol] | several | - | ABCB1 | -
DIGALSGALSIDEATPteNo2: Extracellular Transport of Digalactosylceramidesulfate, Active Transport (No2) | 9.4162e-05 prot_P33527 [extracellular] + pmet_DIGALSGALSIDEATPte [cytosol] -> ADP [cytosol] + digalactosylceramidesulfate [extracellular] + H+ [cytosol] + Pi [cytosol] | several | - | ABCC1 | -
HMR_8225 | acetyl-CoA [cytosol] -> acetyl-CoA [Golgi apparatus] | several | - | SLC33A1 | -
HMR_8225_REV: (reversible) | acetyl-CoA [Golgi apparatus] -> acetyl-CoA [cytosol] | several | - | SLC33A1 | -
ACCOAtr: Acetyl Coenzyme A Transport | acetyl-CoA [cytosol] -> acetyl-CoA [endoplasmic reticulum] | several | - | SLC33A1 | -
ACCOAtr_REV: Acetyl Coenzyme A Transport (reversible) | acetyl-CoA [endoplasmic reticulum] -> acetyl-CoA [cytosol] | several | - | SLC33A1 | -
HMR_8340 | L-arabinose [cytosol] -> L-arabinose [extracellular] | several | - | - | -
HMR_8340_REV: (reversible) | L-arabinose [extracellular] -> L-arabinose [cytosol] | several | - | - | -
HMR_8374: HMR 8374 | chitin-component [cytosol] -> chitin-component [extracellular] | several | - | - | -
HMR_8374_REV: (reversible) | chitin-component [extracellular] -> chitin-component [cytosol] | several | - | - | -
HMR_8567: HMR 8567 | maltodecaose [cytosol] -> maltodecaose [extracellular] | several | - | - | -
HMR_8567_REV: (reversible) | maltodecaose [extracellular] -> maltodecaose [cytosol] | several | - | - | -
HMR_8586 | maltose [cytosol] -> maltose [extracellular] | several | - | SLC2A3 | -
HMR_8586_REV: (reversible) | maltose [extracellular] -> maltose [cytosol] | several | - | SLC2A3 | -
HMR_8595 | limonene [cytosol] -> limonene [extracellular] | several | - | - | -
HMR_8595_REV: (reversible) | limonene [extracellular] -> limonene [cytosol] | several | - | - | -
HMR_8600 | (+)-alpha-pinene [cytosol] -> (+)-alpha-pinene [extracellular] | several | - | - | -
HMR_8600_REV: (reversible) | (+)-alpha-pinene [extracellular] -> (+)-alpha-pinene [cytosol] | several | - | - | -
HMR_8636 | cytosine [cytosol] -> cytosine [extracellular] | several | - | SLC29A2 | -
HMR_8636_REV: (reversible) | cytosine [extracellular] -> cytosine [cytosol] | several | - | SLC29A2 | -
HMR_8678 | cortisol [cytosol] -> cortisol [extracellular] | several | - | - | -
HMR_8678_REV: (reversible) | cortisol [extracellular] -> cortisol [cytosol] | several | - | - | -
HMR_1997 | cortisol [cytosol] -> cortisol [mitochondria] | several | - | - | -
HMR_1997_REV: (reversible) | cortisol [mitochondria] -> cortisol [cytosol] | several | - | - | -
HMR_8846 | dehydroascorbic acid [cytosol] -> dehydroascorbic acid [extracellular] | several | - | SLC2A3 or SLC2A1 or SLC2A4 | -
HMR_8846_REV: (reversible) | dehydroascorbic acid [extracellular] -> dehydroascorbic acid [cytosol] | several | - | SLC2A3 or SLC2A1 or SLC2A4 | -
HMR_8850 | ATP [cytosol] + H2O [cytosol] + testosterone glucuronide [cytosol] -> ADP [cytosol] + Pi [cytosol] + testosterone glucuronide [extracellular] | several | - | ABCC1 or ENSG00000278183 | -
HMR_8867 | D-xylose [cytosol] -> D-xylose [extracellular] | several | - | SLC2A3 | -
HMR_8867_REV: (reversible) | D-xylose [extracellular] -> D-xylose [cytosol] | several | - | SLC2A3 | -
HMR_8901 | GQ1b [cytosol] -> GQ1b [extracellular] | several | - | - | -
HMR_8901_REV: (reversible) | GQ1b [extracellular] -> GQ1b [cytosol] | several | - | - | -
HMR_8931 | progesterone [cytosol] -> progesterone [extracellular] | several | - | - | -
HMR_8931_REV: (reversible) | progesterone [extracellular] -> progesterone [cytosol] | several | - | - | -
HMR_9173 | XTP [cytosol] -> XTP [extracellular] | several | - | - | -
HMR_9173_REV: (reversible) | XTP [extracellular] -> XTP [cytosol] | several | - | - | -
HMR_9178: HMR 9178 | etiocholanolone [cytosol] -> etiocholanolone [extracellular] | several | - | - | -
HMR_9178_REV: (reversible) | etiocholanolone [extracellular] -> etiocholanolone [cytosol] | several | - | - | -
HMR_9177: HMR 9177 | etiocholanolone [cytosol] -> etiocholanolone [endoplasmic reticulum] | several | - | - | -
HMR_9177_REV: (reversible) | etiocholanolone [endoplasmic reticulum] -> etiocholanolone [cytosol] | several | - | - | -
AHANDROSTANteNo1: Transport of 3Alpha-Hydroxy-5Beta-Androstan-17-One, Extracellular (No1) | ATP [cytosol] + etiocholanolone [cytosol] + H2O [cytosol] + 9.4162e-05 prot_P08183 [extracellular] -> ADP [cytosol] + etiocholanolone [extracellular] + H+ [cytosol] + Pi [cytosol] | several | - | ABCB1 | -
HMR_9182 | D-arginine [cytosol] -> D-arginine [extracellular] | several | - | - | -
HMR_9182_REV: (reversible) | D-arginine [extracellular] -> D-arginine [cytosol] | several | - | - | -
HMR_9181 | D-arginine [cytosol] -> D-arginine [peroxisome] | several | - | - | -
HMR_9181_REV: (reversible) | D-arginine [peroxisome] -> D-arginine [cytosol] | several | - | - | -
HMR_9183 | ADP-glucose [cytosol] -> ADP-glucose [extracellular] | several | - | - | -
HMR_9183_REV: (reversible) | ADP-glucose [extracellular] -> ADP-glucose [cytosol] | several | - | - | -
HMR_9184: HMR 9184 | ADP-mannose [cytosol] -> ADP-mannose [extracellular] | several | - | - | -
HMR_9184_REV: (reversible) | ADP-mannose [extracellular] -> ADP-mannose [cytosol] | several | - | - | -
HMR_9185: HMR 9185 | D-ribulose [cytosol] -> D-ribulose [extracellular] | several | - | - | -
HMR_9185_REV: (reversible) | D-ribulose [extracellular] -> D-ribulose [cytosol] | several | - | - | -
HMR_9192 | adrenaline [cytosol] -> adrenaline [extracellular] | several | - | SLC22A2 or SLC29A4 or SLC22A1 | -
HMR_9192_REV: (reversible) | adrenaline [extracellular] -> adrenaline [cytosol] | several | - | SLC22A2 or SLC29A4 or SLC22A1 | -
HMR_9618 | 1-methylnicotinamide [cytosol] -> 1-methylnicotinamide [extracellular] | several | - | SLC22A2 or SLC22A1 | -
HMR_9618_REV: (reversible) | 1-methylnicotinamide [extracellular] -> 1-methylnicotinamide [cytosol] | several | - | SLC22A2 or SLC22A1 | -
HMR_9731 | glycophosphatidylinositol-(GPI)-anchored-protein-precursor [cytosol] -> glycophosphatidylinositol-(GPI)-anchored-protein-precursor [extracellular] | several | - | - | -
HMR_9731_REV: (reversible) | glycophosphatidylinositol-(GPI)-anchored-protein-precursor [extracellular] -> glycophosphatidylinositol-(GPI)-anchored-protein-precursor [cytosol] | several | - | - | -
HMR_9732_REV: (reversible) | glycophosphatidylinositol-(GPI)-anchored-protein-precursor [cytosol] -> glycophosphatidylinositol-(GPI)-anchored-protein-precursor [endoplasmic reticulum] | several | - | - | -
HMR_9732 | glycophosphatidylinositol-(GPI)-anchored-protein-precursor [endoplasmic reticulum] -> glycophosphatidylinositol-(GPI)-anchored-protein-precursor [cytosol] | several | - | - | -
HMR_4312 | D-glucitol [cytosol] -> D-glucitol [extracellular] | several | - | ARCN1 or COPE or COPA or COPB1 or COPG2 or COPG1 or COPB2 | -
HMR_4312_REV: (reversible) | D-glucitol [extracellular] -> D-glucitol [cytosol] | several | - | ARCN1 or COPE or COPA or COPB1 or COPG2 or COPG1 or COPB2 | -
HMR_0962: HMR 0962 | 5(S)-HPETE [cytosol] -> 5(S)-HPETE [mitochondria] | several | - | - | -
HMR_0962_REV: (reversible) | 5(S)-HPETE [mitochondria] -> 5(S)-HPETE [cytosol] | several | - | - | -
HMR_1145 | 5-oxo-6-trans-LTB4 [cytosol] -> 5-oxo-6-trans-LTB4 [mitochondria] | several | - | - | -
HMR_1145_REV: (reversible) | 5-oxo-6-trans-LTB4 [mitochondria] -> 5-oxo-6-trans-LTB4 [cytosol] | several | - | - | -
HMR_1144 | 5-oxo-6-trans-LTB4 [cytosol] -> 5-oxo-6-trans-LTB4 [peroxisome] | several | - | - | -
HMR_1144_REV: (reversible) | 5-oxo-6-trans-LTB4 [peroxisome] -> 5-oxo-6-trans-LTB4 [cytosol] | several | - | - | -
HMR_1243: HMR 1243 | 20-COOH-10,11-dihydro-LTB4 [cytosol] -> 20-COOH-10,11-dihydro-LTB4 [mitochondria] | several | - | - | -
HMR_1243_REV: (reversible) | 20-COOH-10,11-dihydro-LTB4 [mitochondria] -> 20-COOH-10,11-dihydro-LTB4 [cytosol] | several | - | - | -
HMR_1242: HMR 1242 | 20-COOH-10,11-dihydro-LTB4 [cytosol] -> 20-COOH-10,11-dihydro-LTB4 [peroxisome] | several | - | - | -
HMR_1242_REV: (reversible) | 20-COOH-10,11-dihydro-LTB4 [peroxisome] -> 20-COOH-10,11-dihydro-LTB4 [cytosol] | several | - | - | -
HMR_1925 | cholesterol-STAR [cytosol] -> cholesterol-STAR [mitochondria] | several | - | - | -
HMR_1925_REV: (reversible) | cholesterol-STAR [mitochondria] -> cholesterol-STAR [cytosol] | several | - | - | -
HMR_1936 | pregnenolone [cytosol] -> pregnenolone [mitochondria] | several | - | - | -
HMR_1936_REV: (reversible) | pregnenolone [mitochondria] -> pregnenolone [cytosol] | several | - | - | -
PRGNLONEteNo1: Transport of Pregnenolone, Extracellular (No1) | ATP [cytosol] + H2O [cytosol] + pregnenolone [cytosol] + 9.4162e-05 prot_P08183 [extracellular] -> ADP [cytosol] + H+ [cytosol] + Pi [cytosol] + pregnenolone [extracellular] | several | - | ABCB1 | -
HMR_3762 | 2-methyl-3-oxopropanoate [cytosol] -> 2-methyl-3-oxopropanoate [mitochondria] | several | - | - | -
HMR_3762_REV: (reversible) | 2-methyl-3-oxopropanoate [mitochondria] -> 2-methyl-3-oxopropanoate [cytosol] | several | - | - | -
HMR_4266: HMR 4266 | nicotinamide D-ribonucleotide [cytosol] -> nicotinamide D-ribonucleotide [mitochondria] | several | - | - | -
HMR_4266_REV: (reversible) | nicotinamide D-ribonucleotide [mitochondria] -> nicotinamide D-ribonucleotide [cytosol] | several | - | - | -
HMR_8789 | nicotinamide D-ribonucleotide [cytosol] -> nicotinamide D-ribonucleotide [nucleus] | several | - | - | -
HMR_8789_REV: (reversible) | nicotinamide D-ribonucleotide [nucleus] -> nicotinamide D-ribonucleotide [cytosol] | several | - | - | -
HMR_4720 | pantetheine [cytosol] -> pantetheine [mitochondria] | several | - | - | -
HMR_4720_REV: (reversible) | pantetheine [mitochondria] -> pantetheine [cytosol] | several | - | - | -
HMR_4729 | N-pantothenoylcysteine [cytosol] -> N-pantothenoylcysteine [mitochondria] | several | - | - | -
HMR_4729_REV: (reversible) | N-pantothenoylcysteine [mitochondria] -> N-pantothenoylcysteine [cytosol] | several | - | - | -
HMR_4743 | 5-aminolevulinate [cytosol] -> 5-aminolevulinate [mitochondria] | several | - | - | -
HMR_4743_REV: (reversible) | 5-aminolevulinate [mitochondria] -> 5-aminolevulinate [cytosol] | several | - | - | -
HMR_4756: HMR 4756 | protoporphyrin [cytosol] -> protoporphyrin [mitochondria] | several | - | ABCB6 | -
HMR_4756_REV: (reversible) | protoporphyrin [mitochondria] -> protoporphyrin [cytosol] | several | - | ABCB6 | -
PPP9ABCte: Transport by ABCg2 into Extracellular Space | ATP [cytosol] + H2O [cytosol] + protoporphyrin [cytosol] -> ADP [cytosol] + H+ [cytosol] + Pi [cytosol] + protoporphyrin [extracellular] | several | 3.6.3.44 | ABCG2 | -
HMR_5227 | apocytochrome-C [cytosol] -> apocytochrome-C [mitochondria] | several | - | - | -
HMR_5227_REV: (reversible) | apocytochrome-C [mitochondria] -> apocytochrome-C [cytosol] | several | - | - | -
HMR_5348 | 2-oxobutyrate [cytosol] + H+ [cytosol] -> 2-oxobutyrate [mitochondria] + H+ [mitochondria] | several | - | SLC16A8 or SLC16A6 or SLC16A7 or SLC16A3 or SLC16A1 or SLC16A4 or SLC16A5 or ENSG00000281917 | -
HMR_5349 | 2-oxobutyrate [mitochondria] + H+ [inner mitochondria] -> 2-oxobutyrate [cytosol] + H+ [mitochondria] | several | - | SLC16A8 or SLC16A6 or SLC16A7 or SLC16A3 or SLC16A1 or SLC16A4 or SLC16A5 or ENSG00000281917 | -
2OBUTt_REV: Transport by Monocarboxylate Transporter-2 into Extracellular Space (reversible) | 2-oxobutyrate [cytosol] + H+ [cytosol] -> H+ [extracellular] + 2-oxobutyrate [extracellular] | several | - | SLC16A7 | -
2OBUTt: Transport by Monocarboxylate Transporter-2 into Extracellular Space | H+ [extracellular] + 2-oxobutyrate [extracellular] -> 2-oxobutyrate [cytosol] + H+ [cytosol] | several | - | SLC16A7 | -
HMR_6332 | ATP [mitochondria] + dADP [cytosol] -> ATP [cytosol] + dADP [mitochondria] | several | - | SLC25A19 | -
HMR_7804 | dADP [mitochondria] + dCDP [cytosol] -> dADP [cytosol] + dCDP [mitochondria] | several | - | SLC25A19 | -
HMR_6335 | ADP [mitochondria] + dADP [cytosol] -> ADP [cytosol] + dADP [mitochondria] | several | - | SLC25A19 | -
HMR_7806 | dADP [mitochondria] + dGDP [cytosol] -> dADP [cytosol] + dGDP [mitochondria] | several | - | SLC25A19 | -
HMR_7812 | dADP [cytosol] + dUDP [mitochondria] -> dADP [mitochondria] + dUDP [cytosol] | several | - | SLC25A19 | -
HMR_7831 | dADP [mitochondria] + dUTP [cytosol] -> dADP [cytosol] + dUTP [mitochondria] | several | - | SLC25A19 | -
HMR_7820 | dADP [cytosol] + dTDP [mitochondria] -> dADP [mitochondria] + dTDP [cytosol] | several | - | SLC25A19 | -
HMR_7838 | dADP [mitochondria] + dTTP [cytosol] -> dADP [cytosol] + dTTP [mitochondria] | several | - | SLC25A19 | -
HMR_7804_REV: (reversible) | dADP [cytosol] + dCDP [mitochondria] -> dADP [mitochondria] + dCDP [cytosol] | several | - | SLC25A19 | -
HMR_7844 | dADP [mitochondria] + dCTP [cytosol] -> dADP [cytosol] + dCTP [mitochondria] | several | - | SLC25A19 | -
HMR_7806_REV: (reversible) | dADP [cytosol] + dGDP [mitochondria] -> dADP [mitochondria] + dGDP [cytosol] | several | - | SLC25A19 | -
HMR_7847 | dADP [mitochondria] + dGTP [cytosol] -> dADP [cytosol] + dGTP [mitochondria] | several | - | SLC25A19 | -
HMR_7854 | dADP [mitochondria] + dATP [cytosol] -> dADP [cytosol] + dATP [mitochondria] | several | - | SLC25A19 | -
HMR_7812_REV: (reversible) | dADP [mitochondria] + dUDP [cytosol] -> dADP [cytosol] + dUDP [mitochondria] | several | - | SLC25A19 | -
HMR_7808 | dTDP [cytosol] + dUDP [mitochondria] -> dTDP [mitochondria] + dUDP [cytosol] | several | - | SLC25A19 | -
HMR_7818 | dGDP [cytosol] + dTDP [mitochondria] -> dGDP [mitochondria] + dTDP [cytosol] | several | - | SLC25A19 | -
HMR_7829 | dGDP [mitochondria] + dUTP [cytosol] -> dGDP [cytosol] + dUTP [mitochondria] | several | - | SLC25A19 | -
HMR_6333 | ATP [mitochondria] + dGDP [cytosol] -> ATP [cytosol] + dGDP [mitochondria] | several | - | SLC25A19 | -
HMR_7837 | dGDP [mitochondria] + dTTP [cytosol] -> dGDP [cytosol] + dTTP [mitochondria] | several | - | SLC25A19 | -
HMR_6336 | ADP [mitochondria] + dGDP [cytosol] -> ADP [cytosol] + dGDP [mitochondria] | several | - | SLC25A19 | -
HMR_7843 | dCTP [cytosol] + dGDP [mitochondria] -> dCTP [mitochondria] + dGDP [cytosol] | several | - | SLC25A19 | -
HMR_7810 | dGDP [cytosol] + dUDP [mitochondria] -> dGDP [mitochondria] + dUDP [cytosol] | several | - | SLC25A19 | -
HMR_7851 | dGDP [mitochondria] + dGTP [cytosol] -> dGDP [cytosol] + dGTP [mitochondria] | several | - | SLC25A19 | -
HMR_7824 | dCDP [mitochondria] + dGDP [cytosol] -> dCDP [cytosol] + dGDP [mitochondria] | several | - | SLC25A19 | -
HMR_7814 | dCDP [cytosol] + dUDP [mitochondria] -> dCDP [mitochondria] + dUDP [cytosol] | several | - | SLC25A19 | -
HMR_7830 | dATP [cytosol] + dCDP [mitochondria] -> dATP [mitochondria] + dCDP [cytosol] | several | - | SLC25A19 | -
HMR_7822 | dCDP [cytosol] + dTDP [mitochondria] -> dCDP [mitochondria] + dTDP [cytosol] | several | - | SLC25A19 | -
HMR_7832 | dCDP [mitochondria] + dUTP [cytosol] -> dCDP [cytosol] + dUTP [mitochondria] | several | - | SLC25A19 | -
HMR_7825 | ADP [mitochondria] + dCDP [cytosol] -> ADP [cytosol] + dCDP [mitochondria] | several | - | SLC25A19 | -
HMR_7840 | dCDP [mitochondria] + dTTP [cytosol] -> dCDP [cytosol] + dTTP [mitochondria] | several | - | SLC25A19 | -
HMR_7826 | ATP [mitochondria] + dCDP [cytosol] -> ATP [cytosol] + dCDP [mitochondria] | several | - | SLC25A19 | -
HMR_7841 | dCDP [mitochondria] + dCTP [cytosol] -> dCDP [cytosol] + dCTP [mitochondria] | several | - | SLC25A19 | -
HMR_7824_REV: (reversible) | dCDP [cytosol] + dGDP [mitochondria] -> dCDP [mitochondria] + dGDP [cytosol] | several | - | SLC25A19 | -
HMR_7852 | dCDP [mitochondria] + dGTP [cytosol] -> dCDP [cytosol] + dGTP [mitochondria] | several | - | SLC25A19 | -
HMR_7814_REV: (reversible) | dCDP [mitochondria] + dUDP [cytosol] -> dCDP [cytosol] + dUDP [mitochondria] | several | - | SLC25A19 | -
HMR_7828 | dUDP [mitochondria] + dUTP [cytosol] -> dUDP [cytosol] + dUTP [mitochondria] | several | - | SLC25A19 | -
HMR_6334 | ATP [mitochondria] + dUDP [cytosol] -> ATP [cytosol] + dUDP [mitochondria] | several | - | SLC25A19 | -
HMR_7835 | dTTP [cytosol] + dUDP [mitochondria] -> dTTP [mitochondria] + dUDP [cytosol] | several | - | SLC25A19 | -
HMR_6337 | ADP [mitochondria] + dUDP [cytosol] -> ADP [cytosol] + dUDP [mitochondria] | several | - | SLC25A19 | -
HMR_7839 | dATP [cytosol] + dUDP [mitochondria] -> dATP [mitochondria] + dUDP [cytosol] | several | - | SLC25A19 | -
HMR_7808_REV: (reversible) | dTDP [mitochondria] + dUDP [cytosol] -> dTDP [cytosol] + dUDP [mitochondria] | several | - | SLC25A19 | -
HMR_7815 | ATP [mitochondria] + dTDP [cytosol] -> ATP [cytosol] + dTDP [mitochondria] | several | - | SLC25A19 | -
HMR_7827 | dTDP [mitochondria] + dUTP [cytosol] -> dTDP [cytosol] + dUTP [mitochondria] | several | - | SLC25A19 | -
HMR_7816 | ADP [mitochondria] + dTDP [cytosol] -> ADP [cytosol] + dTDP [mitochondria] | several | - | SLC25A19 | -
HMR_7836 | dTDP [mitochondria] + dTTP [cytosol] -> dTDP [cytosol] + dTTP [mitochondria] | several | - | SLC25A19 | -
HMR_7818_REV: (reversible) | dGDP [mitochondria] + dTDP [cytosol] -> dGDP [cytosol] + dTDP [mitochondria] | several | - | SLC25A19 | -
HMR_7848 | dATP [cytosol] + dTDP [mitochondria] -> dATP [mitochondria] + dTDP [cytosol] | several | - | SLC25A19 | -
HMR_7820_REV: (reversible) | dADP [mitochondria] + dTDP [cytosol] -> dADP [cytosol] + dTDP [mitochondria] | several | - | SLC25A19 | -
HMR_7850 | dGTP [cytosol] + dTDP [mitochondria] -> dGTP [mitochondria] + dTDP [cytosol] | several | - | SLC25A19 | -
HMR_7822_REV: (reversible) | dCDP [mitochondria] + dTDP [cytosol] -> dCDP [cytosol] + dTDP [mitochondria] | several | - | SLC25A19 | -
HMR_7842 | dCTP [cytosol] + dUDP [mitochondria] -> dCTP [mitochondria] + dUDP [cytosol] | several | - | SLC25A19 | -
HMR_7810_REV: (reversible) | dGDP [mitochondria] + dUDP [cytosol] -> dGDP [cytosol] + dUDP [mitochondria] | several | - | SLC25A19 | -
HMR_7849 | dGTP [cytosol] + dUDP [mitochondria] -> dGTP [mitochondria] + dUDP [cytosol] | several | - | SLC25A19 | -
HMR_7853 | dATP [cytosol] + dGDP [mitochondria] -> dATP [mitochondria] + dGDP [cytosol] | several | - | SLC25A19 | -
HMR_6438 | 3-carboxy-alpha-chromanol [cytosol] -> 3-carboxy-alpha-chromanol [mitochondria] | several | - | - | -
HMR_6438_REV: (reversible) | 3-carboxy-alpha-chromanol [mitochondria] -> 3-carboxy-alpha-chromanol [cytosol] | several | - | - | -